# Cardiolipin Biosynthesis CL(18:0/18:0/18:1(9Z)/18:2(9Z,12Z)) (SMP0084390, PW085408)

Organism: Caenorhabditis elegans
Category: Metabolic

## Summary
Cardiolipin (CL) is an important component of the inner mitochondrial membrane where it constitutes about 20% of the total lipid composition. It is essential for the optimal function of numerous enzymes that are involved in mitochondrial energy metabolism (Wikipedia). Cardiolipin biosynthesis occurs mainly in the mitochondria, but there also exists an alternative synthesis route for CDP-diacylglycerol that takes place in the endoplasmic reticulum. This second route may supplement this pathway. All membrane-localized enzymes are coloured dark green in the image. First, dihydroxyacetone phosphate (or glycerone phosphate) from glycolysis is used by the cytosolic enzyme glycerol-3-phosphate dehydrogenase [NAD(+)] to synthesize sn-glycerol 3-phosphate. Second, the mitochondrial outer membrane enzyme glycerol-3-phosphate acyltransferase esterifies an acyl-group to the sn-1 position of sn-glycerol 3-phosphate to form 1-acyl-sn-glycerol 3-phosphate (lysophosphatidic acid or LPA). Third, the enzyme 1-acyl-sn-glycerol-3-phosphate acyltransferase converts LPA into phosphatidic acid (PA or 1,2-diacyl-sn-glycerol 3-phosphate) by esterifying an acyl-group to the sn-2 position of the glycerol backbone. PA is then transferred to the inner mitochondrial membrane to continue cardiolipin synthesis. Fourth, magnesium-dependent phosphatidate cytidylyltransferase catalyzes the conversion of PA into CDP-diacylglycerol. Fifth, CDP-diacylglycerol--glycerol-3-phosphate 3-phosphatidyltransferase synthesizes phosphatidylglycerophosphate (PGP). Sixth, phosphatidylglycerophosphatase and protein-tyrosine phosphatase dephosphorylates PGP to form phosphatidylglycerol (PG). Last, cardiolipin synthase catalyzes the synthesis of cardiolipin by transferring a phosphatidyl group from a second CDP-diacylglycerol to PG.

## Reactions and transport
1. NADH + Dihydroxyacetone phosphate + Hydrogen Ion => NAD + Glycerol 3-phosphate; catalysed by Glycerol-3-phosphate dehydrogenase [NAD(+)], cytoplasmic (gpdh-2)
2. Stearoyl-CoA + Glycerol 3-phosphate => Coenzyme A + LPA(18:0/0:0); catalysed by Probable glycerol-3-phosphate acyltransferase, mitochondrial (acl-6)
3. Stearoyl-CoA + LPA(18:0/0:0) => Coenzyme A + PA(18:0/18:0); catalysed by Putative 1-acyl-sn-glycerol-3-phosphate acyltransferase acl-1 (acl-1)
4. Transport: PA(18:0/18:0) [Mitochondrial Outer Membrane] => PA(18:0/18:0) [Mitochondrial Inner Membrane]
5. Cytidine triphosphate + PA(18:0/18:0) => Pyrophosphate + CDP-DG(18:0/18:0); catalysed by Phosphatidate cytidylyltransferase (cdgs-1); EC 2.7.7.41
6. CDP-DG(18:0/18:0) + Glycerol 3-phosphate => Cytidine monophosphate + PGP(18:0/18:0); catalysed by CDP-diacylglycerol--glycerol-3-phosphate 3-phosphatidyltransferase (pgs-1); EC 2.7.8.5
7. Water + PGP(18:0/18:0) => PG(18:0/18:0) + Phosphate; catalysed by Uncharacterized protein (F13D11.3)
8. PG(18:0/18:0) + CDP-DG(18:1(9Z)/18:2(9Z,12Z)) => Cytidine monophosphate + CL(18:0/18:0/18:1(9Z)/18:2(9Z,12Z)); catalysed by Probable cardiolipin synthase (CMP-forming) (crls-1)

## Linked pathways
Glycolysis via Dihydroxyacetone phosphate

## Proteins
Probable glycerol-3-phosphate dehydrogenase 2 (gpdh-2, P34517); Probable cardiolipin synthase (CMP-forming) (crls-1, O01916); Uncharacterized protein (F13D11.3, Q19388); CDP-diacylglycerol--glycerol-3-phosphate 3-phosphatidyltransferase (pgs-1, Q9BL79); Phosphatidate cytidylyltransferase (cdgs-1, P53439); Putative 1-acyl-sn-glycerol-3-phosphate acyltransferase acl-1 (acl-1, Q93841); Probable glycerol-3-phosphate acyltransferase, mitochondrial (acl-6, Q22949)

## Metabolites
CDP-DG(18:0/18:0); CDP-DG(18:1(9Z)/18:2(9Z,12Z)); CL(18:0/18:0/18:1(9Z)/18:2(9Z,12Z)); Coenzyme A; Cytidine monophosphate; Cytidine triphosphate; Dihydroxyacetone phosphate; Glycerol 3-phosphate; Hydrogen Ion; LPA(18:0/0:0); NAD; NADH; PA(18:0/18:0); PG(18:0/18:0); PGP(18:0/18:0); Phosphate; Pyrophosphate; Stearoyl-CoA; Water